One subsystem of blankName (saracardoso/Metabolic_Models), a genome-scale metabolic model of Homo sapiens: 1497 reactions.

1. Transport of Myo-Inositol 1-Phosphate, Proton Symport
   H+ [extracellular] + inositol-1-phosphate [extracellular] => H+ [cytosol] + inositol-1-phosphate [cytosol]
   Evidence: PMID 8145081 Closed in the default model.

Boundary reactions, extracellular, closed by default: benzo[a]pyrene; naphthalene; aflatoxin B1; trichloroethene; bromobenzene; 7,12-dimethylbenz[a]anthracene; 4-(n-nitrosomethylamino)-1-(3-pyridyl)-1-butanone; 1-nitronaphthalene; 1,1-dichloroethylene; 1,2-dibromoethane; chylomicron; SMCFA-blood-pool; heptylic acid; nonanoic acid; undecylic acid; NEFA blood pool in; VLDL; HDL; HDL remnant; NEFA blood pool out; phospholipids extracellular pool; PNP; lactose; thiamin-P; heme; dihydroneopterin; biocytin; heparan sulfate proteoglycan; keratan sulfate I, degradation product 1; hyaluronan biosynthesis, precursor 1; n2m2nmasn; LPL; chitin-component; 1-organyl-2-lyso-sn-glycero-3-phosphocholine; 10-formyl-THF-glu(5); 10-formyl-THF-glu(6); (24R)-24,25-dihydroxycalciol; 4-nitrocatechol; 4-hydroxy-tolbutamide; 4-nitrophenyl-sulfate; 5alpha-dihydrotestosterone-glucuronide; pentaglutamyl-folate(DHF); pentaglutamyl-folate(THF); hexaglutamyl-folate(DHF); 6beta-hydroxytestosterone; hexaglutamyl-folate(THF); type III A glycolipid; type IIIAb; N-acetylglucosamine; acetylcholine; sialyl(1,3)-sialyl(2,6)-galactosylgloboside; sialyl(2,3)-sialyl(2,6)-galactosylgloboside; 3,8-LD1; VI3NeuAc-nLc6Cer; 1-alkyl-2-lysoglycerol-3-phosphocholine; alpha-pinene-oxide; (+)-alpha-pinene; bilirubin-monoglucuronoside; coumarin; deoxyadenosine; deoxyguanosine; digalactosylceramidesulfate; deoxyribose; aflatoxin B1-exo-8,9-epoxide; ebastine; hydroxylated-ebastine; 16-glucuronide-estriol; estrone-glucuronide; III3Fuc-nLc6Cer; glycolipid; fucacgalfucgalacglcgalgluside heparan sulfate; IV3NeuAc,III3Fuc-nLc4Cer; IV3Neu5Ac,III4Fuc-Lc4Cer; fucfuc132galacglcgal14acglcgalgluside heparan sulfate; fucfucfucgalacglcgal14acglcgalgluside heparan sulfate; lacto-N-fucopentaosyl-III-ceramide; fucgalfucgalacglcgalgluside heparan sulfate; fucosyl-galactosylgloboside; 6-deoxy-L-galactose; gal-glcnac-gal-globoside; galfuc12gal14acglcgalgluside heparan sulfate; galfucgalacglcgal14acglcgalgluside heparan sulfate; galgalfucfucgalacglcgalacglcgal14acglcgalgluside heparan sulfate; galgalgalthcrm heparan sulfate; GD1beta; (5-L-glutamyl)-L-amino acid; GP1c; GT1a; guanine; 4-hydroxy-17beta-estradiol; umbelliferone; 6-hydroxypaclitaxel; IDP; maltotriose; 3-mercaptolactate-cysteine-disulfide; nifedipine; hydroxy-nifedipine; 9-O-acetylated-GD3; 9-O-acetylated-GT3; hydroxide; (1R,2S)-naphthalene 1,2-oxide; [protein]-L-lysine; perillyl alcohol; sphingosylphosphorylcholine; starch structure 1; starch structure 2; D-tagatose; paclitaxel; thymine; tolbutamide; trehalose; 3,5,3-triiodothyronine-4-sulfate; testosterone glucuronide; testosterone sulfate; tyramine-O-sulfate; 12-hydroxydodecanoic acid; 14-hydroxytetradecanoic acid; 16-hydroxyhexadecanoic acid; galactosylglycerol; maltodecaose; phenylacetylglycine; itaconate; ADP-glucose; ADP-mannose; D-ribulose; hyodeoxycholate; glycodeoxycholate; 4-nitrophenyl-phosphate; 5-L-gamma-glutamyl; agmatine; G00086; N-acetyl-D-mannosamine; spermine dialdehyde; G00040; G00079; G00082; G00083; glcnac-alpha-1,4-core 2; eumelanin; core 5; core 7; core 8; 4-hydroxyretinoic acid; albumin; Fatty Acid 9-Cis-Retinol; ceramide-1P pool; (4Z,7Z,10Z,13Z,16Z)-DPA; Ley Glycolipid; Leb Glycolipid; glycogenin G4G7.

Boundary reactions, extracellular, closed by default: Glycogen, Structure 4 (Glycogenin-1,6-{2[1,4-Glc], [1,4-Glc]}); Glycogen, Structure 5 (Glycogenin-2[1,4-Glc]); (6Z,9Z)-octadecadienoic acid; 1-acylglycerol-3P pool; (9Z,12Z,15Z,18Z,21Z)-TPA; (9Z,12Z,15Z,18Z)-TTA; 6-[(1S,2R)-1,2-dihydroxy-3-triphosphooxypropyl]-7,8-dihydropterin; dTMP; dTTP; isomaltose; gamma-glutamyl-beta-cyanoalanine; gamma-glutamyl-3-aminopropiononitrile; prostaglandin H2; prostaglandin I2; dTDP; L-3-cyanoalanine; antichymotrypsin; antitrypsin; apoA1; fibrinogen; haptoglobin; plasminogen; prothrombin; prostaglandin B1; prostaglandin C1; prostaglandin C2; prostaglandin G2; malonyl-CoA; eicosanoyl-CoA; CoA; 3-oxodocosanoyl-CoA; spermine monoaldehyde; spermidine monoaldehyde 2; spermidine dialdehyde; hypothiocyanite; spermidine monoaldehyde 1; maltopentaose; beta-casomorphin; beta-casomorphin (1-6); neocasomorphin; neocasomorphin (1-5); apelin-13; apelin-(1-12); maltoheptaose; maltononaose; 2,3-cyclic-UMP; 3-UMP; kinetensin; kinetensin 1-7; kinetensin 1-8; neuromedin N; neuromedin N(1-4); kinetensin 1-3; kinetensin 4-8; N-acetyl-seryl-aspartyl-lysyl-proline; N-acetyl-seryl-aspartate; lysyl-proline; hypochlorite; UDP-galactose; D-galactosyl-N-acylsphingosine; alpha-CEHC-glucuronide; 3-carboxy-alpha-chromanol; Succinyl Carnitine; Lauroyl Carnitine; Tetradecadienoyl Carnitine; Beta-Glucans; Beta Glucan-Glycocholate Complex; Beta Glucan-Taurocholic Acid Complex; Beta Glucan-Taurodeoxycholic Acid Complex; Gums; Guar Gum-Deoxyxholic Acid Complex; Guar Gum-Glycocholate Complex; Guar Gum-Taurocholic Acid Complex; Leucyl-Glycine; Pectin; Pectin-Deoxycholic Acid Complex; Pectin-Glycocholate Complex; Pectin-Taurocholic Acid Complex; Psyllium; Psillium-Glycocholic Acid Complex; Psyllium-Taurocholic Acid Complex; Psyllium-Taurodeoxycholic Acid Complex; S-Sulfo-L-Cysteine; cysteamine; dephospho-CoA; hypotaurine; phosphopantetheine; pantetheine; 3-ureidopropionate; xanthosine-5-phosphate; nicotinate ribonucleotide; orotidine-5-phosphate; 3-Methyl-Thio-Propionate; 2-oxoadipate; 3-ureidoisobutyrate; Acetyl-L-Lysine; Acetyl-Threonine; 2-Hydroxyadipic Acid; 19-Hydroxyandrost-4-Ene-3,17-Dione; N-acetylmethionine; lipoxin B4; N-acetyl-L-alanine; N-acetyl-L-asparagine; 5,12,20-TriHETE; (9E)-octadecenoylcarnitine; N-formimino-L-glutamate; 20-COOH-LTB4; 20-OH-LTB4; linoleic-carnitine; inositol-1-phosphate; N-acetyl-L-aspartate; N-(omega)-hydroxyarginine; saccharopine; Cia-5,8, Tetradecadienoic Acid; threonate; 10-HETE; 1-Vaccenoyl-Cholesterol, Cholesterol-Ester (18:1, Delta 11); 1-Linoleoyl-Cholesterol, Cholesterol-Ester (18:2, Delta 9, 12); 1-Gamma-Linolenoyl-Cholesterol, Cholesterol-Ester (18:3, Delta 6, 9, 12); Cholesteryl Arachidonate, Cholesterol-Ester (20:4, Delta 5,8,11,14); 1-Timnodnoyl-Cholesterol, Cholesterol-Ester (20:5, Delta 5,8,11,14,17); Cholesteryl Docosahexanoate, Cholesterol-Ester (22:6, Delta 4,7,10,13,16,19); Acetyl Isoleucine (Chemspider Id: 9964364); N-Acetylleucine; Acetylhomoserine; Phenylacetylglycine_phacgly; N-acetyl-L-glutamate; Glycerol 2-Phosphate; L-cysteate; OAA; Phenyllactate; P-Cresol; P-Cresol Sulfate; Alanyl-Arginyl-Cysteine; Alanyl-Arginyl-Glycine; Alanyl-Asparaginyl-Leucine; Alanyl-Glycyl-Lysine; Alanyl-Histidyl-Alanine; Alanyl-Lysine-Threonine; Arginyl-Alanyl-Alanine; Arginyl-Alanine-Phenylalanine; Arginyl-Alanyl-Threonine; Arginyl-Arginine; Arginyl-Arginyl-Lysine; Arginyl-Arginyl-Metheonine; Arginyl-Cystinyl-Glycine; Arginyl-Cystinyl-Serine; Arginyl-Glutamyl-Glutamate; Arginyl-Glutamyl-Proline; Arginyl-Glycyl-Glycine.

Boundary reactions, extracellular, closed by default: Arginyl-Histidyl-Threonine; Arginyl-Leucyl-Phenylalanine; Arginyl-Lysyl-Aspartate; Arginyl-Phenylalanine-Arginine; Arginyl-Prolyl-Methionine; Arginyl-Prolyl-Threonine; Arginyl-Seryl-Serine; Argtyrval; Arginyl-Valyl-Cysteine; Arginyl-Valyl-Tryptophan; Asparaginyl-Asparaginyl-Arginine; Asparaginyl-Cysteinyl-Cysteine; Asparaginyl-Methionyl-Proline; Asparaginyl-Phenylalanyl-Aspartate; Asparaginyl-Phenylalanyl-Cysteine; Asparaginyl-Tyrosyl-Glycine; Asparaginyl-Tyrosyl-Phenylalanine; Asparaginyl-Tyrosyl-Threonine; Asparaginyl-Alanyl-Arginine; Aspartyl-Asparaginyl-Glutamate; Aspartyl-Glutamate; Aspartyl-Glutamyl-Proline; Aspartyl-Glutamyl-Tryptophan; Aspartyl-Histidyl-Cysteine; Aspartyl-Histidyl-Proline; Aspartyl-Lysyl-Glutamate; Aspartyl-Lysyl-Histidine; Aspartyl-Methionyl-Aspartate; Aspartyl-Prolyl-Lysine; Aspartyl-Valyl-Asparagine; Cystyl-Asparaginyl-Methionine; Cystyl-Aspartyl-Phenylalanine; Cystyl-Cysteine; Cystyl-Glutaminyl-Methionine; Cystyl-Glutamyl-Histidine; Cystyl-Glutamyl-Tryptophan; Cystyl-Leucyl-Threonine; Cystyl-Seryl-Methionine; Cystyl-Tyrosyl-Asparagine; Glutaminyl-Asparaginyl-Glutamine; Glutaminyl-Histidyl-Histidine; Glutaminyl-Histidyl-Lysine; Glutaminyl-Lysyl-Lysine; Glutaminyl-Lysyl-Tryptophan; Glutaminyl-Prolyl-Glutamate; Glutaminyl-Tryptophanyl-Glutamate; Glutaminyl-Tyrosyl-Leucine; Glutaminyl-Arginyl-Leucine; Glutaminyl-Asparaginyl-Leucine; Glutamyl-Glutamate; Glutamyl-Isoleucyl-Lysine; Glutamyl-Leucine; Glutamyl-Methionine; Glutamyl-Methioninyl-Histidine; Glutamyl-Threonine; Glutamyl-Threonyl-Lysine; Glutamyl-Tryptophanyl-Alanine; Glycyl-Histidyl-Asparagine; Glycyl-Histidyl-Lysine; Glycyl-Lysyl-Cysteine; Glycyl-Lysyl-Phenylalanine; Glycyl-Tyrosyl-Lysine; Glycyl-Valyl-Histidine; Histidyl-Arginyl-Cysteine; Histidyl-Arginyl-Serine; Histidyl-Aspartate; Histidyl-Cystyl-Cysteine; Histidyl-Glutaminyl-Alanine; Histidyl-Glutamate; Histidyl-Glutamyl-Glutamine; Histidyl-Lysyl-Lysine; Histidyl-Histidyl-Lysine; Histidyl-Lysyl-Alanine; Histidyl-Lysyl-Glutamate; Histidyl-Lysyl-Isoleucine; Histidyl-Lysyl-Threonine; Histidyl-Lysyl-Valine; Histidyl-Methionine; Histidyl-Methionyl-Glutamine; Histidyl-Phenylalanyl-Arginine; Histidyl-Prolyl-Lysine; Histidyl-Tryptophanyl-Histidine; Isoleucyl-Arginyl-Isoleucine; Isoleucyl-Asparaginyl-Histidine; Isolecyl-Aspartate; Isolecyl-Glutaminyl-Glutamate; Isolecyl-Glycyl-Arginine; Isolecyl-Prolyl-Lysine; Isolecyl-Seryl-Arginine; Isolecyl-Tryptophanyl-Tyrosine; Leucyl-Alanyl-Arginine; Leucyl-Asparaginyl-Aspartate; Leucyl-Aspartyl-Lysine; Leucyl-Leucyl-Tryptophan; Leucyl-Proline; Leucyl-Prolyl-Arginine; Leucyl-Seryl-Tryptophan; Leucyl-Tryptophan; Leucyl-Tryptophanyl-Arginine; Leucyl-Tyrosyl-Tyrosine; Leucyl-Valine; Lysyl-Arginyl-Leucine; Lysyl-Cysteinyl-Histidine; Lysyl-Glutaminyl-Phenylalanine; Lysyl-Glutamyl-Glutamate; Lysyl-Lysyl-Lysine; Lysyl-Phenylalanyl-Isoleucine; Lysyl-Tryptophanyl-Arginine; Lysyl-Tyrosyl-Isoleucine; Lysyl-Valyl-Phenylalanine; Lysyl-Valyl-Tryptophan; Methionyl-Arginyl-Leucine; Methionyl-Asparaginyl-Tyrosine; Methionyl-Glutaminyl-Tyrosine; Methionyl-Glycyl-Arginine; Methionyl-Histidyl-Lysine; Methionyl-Methionyl-Isoleucine; Methionyl-Phenylalanyl-Arginine; Methionyl-Tryptophanyl-Phenylalanine; Phenylalanyl-Asparaginyl-Methionine; Phenylalanyl-Aspartate; Phenylalanyl-Glutaminyl-Phenylalanine; Phenylalanyl-Leucine; Phenylalanyl-Leucyl-Aspartate; Phenylalanyl-Leucyl-Histidine; Phenylalanyl-Lysyl-Alanine; Phenylalanyl-Lysyl-Proline; Phenylalanyl-Phenylalanine; Phenylalanyl-Phenylalaninyl-Asparagine; Phenylalanyl-Phenylalaninyl-Threonine; Phenylalanyl-Prolyl-Arginine; Phenylalanyl-Seryl-Tryptophan; Phenylalanyl-Threonyl-Lysine; Phenylalanyl-Tryptophanyl-Leucine; Phenylalanyl-Tyrosine; Phenylalanyl-Tyrosinyl-Glutamine; Phenylalanyl-Tyrosinyl-Lysine; Prolyl-Arginyl-Aspartate; Prolyl-Arginyl-Cysteine; Prolyl-Asparaginyl-Cysteine; Prolyl-Cysteine; Prolyl-Glutaminyl-Proline; Prolyl-Glutamatsyl-Lysine; Prolyl-Histidine; Prolyl-Histidyl-Tyrosine; Prolyl-Leucyl-Arginine; Prolyl-Lysyl-Proline; Prolyl-Phenylalanine; Prolyl-Prolyl-Arginine; Prolyl-Prolyl-Proline.

Boundary reactions, extracellular, closed by default: Prolyl-Tryptophanyl-Lysine; Prolyl-Tryptophanyl-Threonine; Prolyl-Valyl-Glutamine; Seryl-Arginyl-Alanine; Seryl-Arginyl-Tryptophan; Seryl-Cysteinyl-Arginine; Seryl-Glycyl-Glutamate; Seryl-Lysyl-Histidine; Seryl-Phenylalanyl-Lysine; Seryl-Tryptophanyl-Histidine; Threonyl-Arginyl-Tyrosine; Threonyl-Asparaginyl-Tyrosine; Threonyl-Glutaminyl-Glutamate; Threonyl-Glutaminyl-Tyrosine; Threonyl-Histidinyl-Histidine; Threonyl-Isoleucyl-Arginine; Threonyl-Methionyl-Arginine; Threonyl-Phenylalanyl-Arginine; Threonyl-Seryl-Arginine; Threonyl-Threonyl-Arginine; Threonyl-Tyrosyl-Methionine; Tryptophanyl-Alanyl-Proline; Tryptophanyl-Arginyl-Alanine; Tryptophanyl-Aspartyl-Aspartate; Tryptophanyl-Glutaminyl-Glutamine; Tryptophanyl-Glutamyl-Glycine; Tryptophanyl-Glutamyl-Leucine; Tryptophanyl-Glutamyl-Proline; Tryptophanyl-Glutamyl-Tyrosine; Tryptophanyl-Glycyl-Leucine; Tryptophanyl-Glycyl-Phenylalanine; Tryptophanyl-Glycyl-Valine; Tryptophanyl-Histidyl-Methionine; Tryptophanyl-Isoleucyl-Lysine; Tryptophanyl-Isoleucyl-Tryptophan; Tryptophanyl-Leucyl-Valine; Tryptophanyl-Lysine; Tryptophanyl-Methionyl-Arginine; Tryptophanyl-Methionyl-Valine; Tryptophanyl-Phenylalanine; Tryptophanyl-Prolyl-Glycine; Tryptophanyl-Prolyl-Leucine; Tryptophanyl-Prolyl-Valine; Tryptophanyl-Seryl-Tyrosine; Tryptophanyl-Threonyl-Glutamate; Tryptophanyl-Threonyl-Isoleucine; Tryptophanyl-Threonyl-Tyrosine; Tryptophanyl-Tyrosyl-Glutamine; Tryptophanyl-Tyrosyl-Tyrosine; Tryptophanyl-Valyl-Aspartate; Tyrosyl-Alanine; Tyrosyl-Alaninyl-Phenylalanine; Tyrosyl-Arginyl-Glutamate; Tyrosyl-Arginyl-Serine; Tyrosyl-Aspartyl-Arginine; Tyrosyl-Cysteinyl-Glycine; Tyrosyl-Cysteinyl-Threonine; Tyrosyl-Glutamate; Tyrosyl-Leucyl-Arginine; Tyrosyl-Phenylalanyl-Tyrosine; Tyrosyl-Threonine; Tyrosyl-Tryptophanyl-Phenylalanine; Tyrosyl-Tyrosine; Tyrosyl-Valyl-Methionine; Valyl-Arginyl-Glycine; Valyl-Histidyl-Asparagine; Valyl-Leucyl-Phenylalanine; Valyl-Lysyl-Tyrosine; Valyl-Phenylalanyl-Arginine; Valyl-Prolyl-Tryptophan; Valyl-Seryl-Arginine; Valyl-Tryptophanyl-Phenylalanine; Valyl-Tryptophanyl-Valine; Valyl-Valine; Tryptophanyl-Glycyl-Aspartate; Hexanoate (N-C6:0); core 4; glcnac-alpha-1,4-core 1; de-Fuc form of PA6 (wo peptide linkage); creatine-phosphate; cis-aconitate; O-methylhippurate; 5beta-cholestane-3alpha,7alpha,26-triol; 7alpha,12alpha-dihydroxycholest-4-en-3-one; 7-Ketolithocholate; Glycyl-Phenylalanine; D-glucarate; maltohexaose; 2-methylbutyrylglycine; 3-methylcrotonoylglycine; N-Acetyl-Tyrosine; Vanil-Lactate; N-Acetylvanilalanine; 2-Hydroxy-3-Methyl-Valerate; 2-Methyl-3-Hydroxy-Butyrate; 2-Methyl-3-Hydroxy-Valerate; 3-Methyl-Glutaconate; 3-Methyl-Glutarate; Propionyl-Glycine; Mevalonate-Lactone; Tiglyl Glycine; Glutaconate; 3-Hydroxyisovaleric Acid; 5-Hydroxyhexanoic Acid; 7-Hydroxy-Octanoate; Ethylmalonic Acid; Hexanoyl-Glycine; Methyl-Succinate; Suberyl-Glycine; Trans,Cis,Cis-2,11,14-Eicosatrienoic Acid; isobutyrylglycine; succinate semialdehyde; 16alpha-hydroxydehydroepiandrosterone; 2-hydroxyestradiol-17beta; 2-methoxyestrone; cholesterol-ester-palm; 15-deoxy-prostaglandin J2; tryptamine; N-methylsalsolinol; S-adenosylmethioninamine; apoB100; apoC1; apoC2; apoC3; Dopamine-4-O-Glucuronide; Dopamine-3-O-Glucuronide; 4-S-Glutathionyl-5,6-Dihydroxyindoline; 5-S-Cysteinyldopamine; 5-S-glutathionyl-dopamine; 6,7-dihydroxy-1,2,3,4-tetrahydroisoquinoline; 1,2-dehydrosalsolinol; GD2; GD1a; 5-S-glutathionyl-L-dopa; 5-S-Cysteinylglycine Dopa; 5-S-cysteinyldopa; Ganglioside Gm1; GM1b; GD1b; GT1b; 3-Dehydrochenodeoxychollyc acid; 7oxo-3alpha-hydroxy-5beta-cholan-24-oic acid; 3-Dehydrocholic acid; 3oxo-7alpha,12alpha-Dihydroxy-5beta-cholan-24-oic acid; 3-dehydro-Deoxycholate; 3-dehydro-Lithocholate; Cholic acid-24glucuronide, CA-24G; Cholic acid 3-sulfate; Chenodeoxycholic acid-24glucuronide, CDCA-24G; Chenodeoxycholic acid-3glucuronide, CDCA-3G; Deoxycholic acid-24glucuronide, CDA-24G; Deoxycholic acid-3glucuronide, CDA-3G.

Boundary reactions, extracellular, closed by default: Deoxycholic acid 3-sulfate; Glycocholic acid 3-sulfate; Glycochenodeoxycholic acid 3-sulfate; Glycodeoxycholic acid 3-sulfate; Glycoursodeoxycholic acid 3-sulfate; Hyocholic acid-24glucuronide, HCA-24G; Hyocholic acid-6glucuronide, HCA-6G; Hyodeoxycholic acid-24glucuronide, HDCA-24G; Hyodeoxycholic acid-6glucuronide, HDCA-6G; Hyocholic acid; gamma-Muricholate; Lithocholic acid-24glucuronide, CDCA-24G; Lithocholic acid-3glucuronide, CDCA-3G; Lithocholic acid 3-sulfate; Taurocholic acid 3-sulfate; Taurochenodeoxycholic acid 3-sulfate; Taurodeoxycholic acid 3-sulfate; Taurohyocholic acid; N-(3alpha,6alpha,7alpha-Trihydroxy-5beta-cholan-24-oyl)taurine; Tauroursodeoxycholic acid 3-sulfate; 12-HT or M-VI, 12-hydroxy tacrolimus; 13,31-O-Didesmethyl-tacrolimus; 13-O-desmethyl tacrolimus, 13-DMT or M-I; 1,4-Dihydroxy-midazolam; 13,15-O-didesmethyl tacrolimus; 15,31-O-Didesmethyl-tacrolimus; 15-DMT or M-III, 15-O-desmethyl tacrolimus; 1-hydroxy S-ibuprofen; 1-hydroxy S-ibuprofen-glucuronide; 1'-OH-midazolam-glucuronide; 1'-OH-midazolam; 2-hydroxy-atorvastatin-acid / ortho-hydroxy-atorvastatin acid; 2-hydroxy-atorvastatin-acyl-glucuronide; 2-hydroxy-atorvastatin-lactone / ortho-hydroxy-atorvastatin lactone; 2-hydroxy-atorvastatin-lactone-glucuronide; 2-hydroxy-R-ibuprofen; 2-hydroxy-S-ibuprofen; 2-hydroxy S-ibuprofen-glucuronide; 31-DMT or M-II, 31-O-desmethyl tacrolimus; 3'-alpha,5'beta-dihydroxy-pravastatin / 3'-alpha5'beta6'beta-trihydroxy pravastatin; 3',5'-dihydrodiol-simvastatin-lactone form; 3-hydroxy R-ibuprofen; 3-hydroxy S-ibuprofen; 3-hydroxy S-ibuprofen-glucuronide; 3''-hydroxy-lovastatin acid form; 3'-hydroxy-simvastatin-acid form; 3-alpha-iso-pravastatin; 3-hydroxy-acetaminophen; 4-beta-OH-gliclazide; 4-hydroxy-atorvastatin-acid / para-hydroxy-atorvastatin acid; 4-hydroxy-atorvastatin-lactone / para-hydroxy-atorvastatin lactone; 4-OH-midazolam-glucuronide; 4-OH-midazolam; 3-keto-5,6,-dihydroxy-pravastatin; 5,6-epoxy-3-alpha-iso-pravastatin; 5-hydroxy-fluvastatin; 5-hydroxy-fluvastatin-glucuronide; 6-alpha-OH-gliclazide; 6-beta-OH-gliclazide; 6-beta-OH-gliclazide-glucuronide; 6'-beta-carboxy-simvastatin-acid form; 6-epipravastatin; 6'-beta-hydroxy-lovastatin lactone form; 6'-beta-hydroxy-methyl-simvastatin-acid form; 6'-beta-hydroxy simvastatin acid; 6'-exomethylene-lovastatin-acid form; 6'-exomethylene-lovastatin lactone form; 6-hydroxy-fluvastatin; 6-hydroxy-fluvastatin-glucuronide; 7-alpha-OH-gliclazide; 7-beta-OH-gliclazide; 7-beta-OH-gliclazide-glucuronide; 7-hydroxy-3-alpha-iso-pravastatin; acetaminophen/paracetamol; Acetaminophen glucuronide; acetaminophen-glutathione-conjugate; AM19 (cyclosporine); AM1A4N (cyclosporine); AM1Ac (cyclosporine); AM1A (cyclosporine); AM1AL (cyclosporine); AM1c4N9 (cyclosporine); AM1c9 (cyclosporine); AM1c (cyclosporine); AM1c-glucuronide (cyclosporine); AM1 (cyclosporine); AM4N9 (cyclosporine); AM4N (cyclosporine); AM9 (cyclosporine); atorvastatin-acid; atorvastatin-lactone; R-carboxy ibuprofen; S-carboxy ibuprofen; S-carboxy ibuprofen glucuronide; carboxy-gliclazide; cerivastatin; cerivastatin-M1; cerivastatin-M23; cerivastatin-M24; cyclosporine; cyclosporine-sulphate; cysteine-conjugate-acetaminophen; deoxy-fluvastatin-dinor; N-desisopropyl-fluvastatin; dehydro-gliclazide; 31-O-Desmethyl,19-Hydroxy,37, 39-Epoxy-tacrolimus; fluvastatin; des-isopropyl-dihydro-fluvastatin-tetranor; des-isopropyl-dihydro-fluvastatin-tetranor-glucuronide; glucuronide-conjugate of 3-methoxy-acetaminophen; Gliclazide; glucuronide-thiomethyl-acetaminophen conjugate; ibuprofen-R; ibuprofen-S; ibuprofen acyl glucuronide; 3'-hydroxy-iso-delta-4',5'-hydroxy acid form of lovastatin; Losartan-E3174/ losartan-M6; Losartan; Losartan-N1-glucuronide; Losartan-M1; Losartan-M2; Losartan-M4 (glucuronide derivative); Losartan-M5; Losartan-N2-glucuronide / Losartan-M7; lovastatin lactone form; Midazolam; Midazolam-glucuronide; acetaminophen-mercapturate-conjugate/N-acetyl-cysteine-acetaminophen; Methyl-hydroxy-gliclazide; N-desmethyl-rosuvastatin; acid metabolite of nifedipine; lactone form of nifedipine; Nitropyridine metabolite of nifedipine; hydroxy metabolite of nifedipine; oxypurinol-1-riboside; oxypurinol-7-riboside; des-isoproylpropionic-acid-fluvastatin; pitavastatin; pitavastatin-lactone; pitavastatin-M3; pravastatin glucuronide; rosuvastatin; rosuvastatin-5S-lactone; sulphate-conjugate-3-methoxy-acetaminophen; simvastatin lactone form; simvastatin dihydroxy acid form; sulphate-conjugate of thiomethyl-acetaminophen; sulphate-conjugate-acetaminophen; Tacrolimus; taurine conjugate of S-ibuprofen; threo-isomer of fluvastain; trans-lactone-fluvastatin.

Boundary reactions, extracellular, closed by default: Torasemide; Torasemide-M1; Torasemide-M3; Torasemide-M5; triol metabolite of pravastatin; thiomethyl-sulphoxide-acetaminophen-glucuronide; thiomethyl-sulphoxide-acetaminophen-sulphate; 1-alpha,25-dihydroxyvitamin D2; 1,2-diacylglycerol-chylomicron pool; fatty acid-chylomicron pool; 1-acylglycerol-chylomicron pool; 1,2-diacylglycerol-VLDL pool; fatty acid-VLDL pool; 1-acylglycerol-VLDL pool; fatty acid-uptake pool; (13Z)-octadecenoic acid; (7Z)-octadecenoic acid; 10,13,16,19-docosatetraenoic acid; 7-palmitoleic acid; nonadecylic acid; bile-PC pool; carbonate; 20-hydroxy-arachidonate; steroids; xenobiotics; N-formyl-L-glutamate; dehydrocholic acid; omega-muricholic acid; taurohyocholic acid; glycohyocholic acid; glycohyodeoxycholic acid; glycodehydrocholic acid; hyocholic acid; tauro-omega-muricholic acid; taurodehydrocholic acid; tauro-hyodeoxycholic acid.

Boundary reactions, extracellular, both ways: TAG-extraction; propanoate; butyrate; valeric acid; hexanoic acid; octanoic acid; decanoic acid; glucose; linoleate; linolenate; phytanic acid; histidine; isoleucine; leucine; lysine; methionine; phenylalanine; threonine; tryptophan; valine; H2O; O2; LDL; chylomicron remnant; VLDL remnant; LDL remnant; CO2; alanine; asparagine; glutamine; tyrosine; cysteine; arginine; glycine; proline; serine; aspartate; glutamate; Pi; NH3; sulfate; urate; Fe2+; HCO3-; H+; choline; ethanolamine; glycerol; acetate; ornithine; sulfite; methylimidazoleacetic acid; 4-aminobutyrate; dopamine; noradrenaline; 5-hydroxy-L-tryptophan; adrenaline; Fe3+; D-aspartate; D-alanine; ethanol; 5-formyl-THF; H2S; 1-methylnicotinamide; thiamin-PPP; biotin; keratan sulfate I; keratan sulfate II (core 2-linked); keratan sulfate II (core 4-linked); chondroitin sulfate A (GalNAc4S-GlcA) proteoglycan; chondroitin sulfate B - dermatan sulfate (IdoA2S-GalNAc4S) proteoglycan; chondroitin sulfate C (GalNAc6S-GlcA) proteoglycan; chondroitin sulfate D (GlcNAc6S-GlcA2S) proteoglycan; chondroitin sulfate E (GalNAc4,6diS-GlcA) proteoglycan; hyaluronate; de-Fuc form of PA6; PA6; sialyl-Tn antigen; disialyl-T antigen; estradiol-17beta 3-glucuronide; sarcosine; acetoacetate; pyruvate; (R)-3-hydroxybutanoate; L-lactate; D-lactate; mannose; xylitol; fructose; galactose; ADP-ribose; nicotinate; riboflavin; pyridoxine; pantothenate; folate; retinol; iodide; nitrite; chloride; alpha-tocopherol; alpha-tocotrienol; gamma-tocopherol; gamma-tocotrienol; ITP; dITP; ascorbate; thiamin; hydrogen-cyanide; homoserine; leukotriene F4; oxalate; lipoic acid; glucosamine; selenate; 2-acetyl-1-alkyl-sn-glycero-3-phosphocholine; citrulline; D-xylose; glycophosphatidylinositol-(GPI)-anchored-protein-precursor; 10-formyl-THF; 10-formyl-THF-glu(7); fatty acid pool; 13-cis-retinoyl-glucuronide; 24R,25-dihyoxyvitamin D2; 25-hydroxyvitamin D2; calcidiol; 2-hydroxybutyrate; 2-methylcitrate; 3,4-dihydroxyphenylethyleneglycol; L-dopa; cGMP; L-3-amino-isobutanoate; D-3-amino-isobutanoate; 4-hydroxy-debrisoquine; 4-hydroxyphenylacetate; isocaproic-aldehyde; 4-pyridoxate; 5-alpha-dihydrotestosterone; 5alpha-dihydrotestosterone-sulfate; 5-hydroxy-omeprazole; 5-methyl-THF; heptaglutamyl-folate(DHF); heptaglutamyl-folate(THF); L-arabitol; acetaldehyde; acetone; disialylgalactosylgloboside; adenine; adenosine; ADP.

Boundary reactions, extracellular, both ways: ADP-ribose-2-phosphate; etiocholan-3alpha-ol-17-one 3-glucuronide; AKG; beta-alanine; aldosterone; AMP; androsterone; androsterone-glucuronide; antipyrine; 20alpha-hydroxy-4-pregnen-3-one; aquacob(III)alamin; L-arabinose; bilirubin-bisglucuronoside; bilirubin; cAMP; beta-carotene; (-)-trans-carveol; cys-gly; cholate; glycocholate; taurocholate; glycochenodeoxycholate; taurochenodeoxycholate; cholesterol; citrate; CMP; CO; creatine; cytosine; L-carnitine; cortisol; corticosterone; cytidine; deoxycytidine; debrisoquin; dehydroascorbic acid; dehydroepiandrosterone sulfate; dihydrofolate; deoxyinosine; edaravone; 2,6-dimethylheptanoyl-carnitine; dopamine-3-O-sulfate; deoxyuridine; estradiol-17beta; estrone 3-sulfate; formate; fucfucfucgalacglc13galacglcgal14acglcgalgluside heparan sulfate; globoside; GD1c; GDP; betaine; glycerate; GMP; GP1calpha; GQ1b; GQ1balpha; guanosine; GSSG; GSH; GTP; H2O2; hypoxanthine; IMP; inositol; inosine; cystine; leukotriene A4; leukotriene B4; leukotriene C4; LTD4; leukotriene E4; limonene; maltose; methanol; L-metanephrine; methylglyoxal; NAD+; NADP+; nicotinamide; NO; norepinephrine sulfate; O2-; omeprazole; phenylacetylglutamine; progesterone; prostaglandin D2; prostaglandin E1; prostaglandin E2; prostaglandin F2alpha; pyridoxamine; pyridoxal; ribitol; retinoate; retinoyl-glucuronide; ribose; (S)-3-sulfolactate; sphinganine-1-phosphate; sphingosine-1-phosphate; serotonin; succinate; sucrose; taurine; thiocyanate; THF; thymidine; thyroxine; triiodothyronine; testosterone; thiosulfate; thromboxane A2; UDP; UMP; uracil; urea; uridine; UTP; vitamin D2; vitamin D3; 19-hydroxytestosterone; XTP; estriol; etiocholanolone; D-ornithine; D-arginine; creatinine; glucose-1,6-bisphosphate; L-iduronic acid; D-glucitol; G00022; G00032; orotate; pyridoxal-phosphate; xanthurenate; homovanillate; V3(NeuAc)2-Gb5Cer; n5m2masn; coproporphyrin I; coproporphyrin III; gpi_sig; dgpi_prot heparan sulfate; dem2emgacpail_prot heparan sulfate; 3-deoxy-D-glycero-D-galacto-2-nonulosonic acid; mem2emgacpail_prot heparan sulfate; m3gacpail_prot heparan sulfate; spermine; dolichol; glycogen; adrenic acid; eicosanoate; arachidonate.

Boundary reactions, extracellular, both ways: ATP; DPA; DHA; 1,2-diacylglycerol-LD-TAG pool; dihomo-gamma-linolenate; omega-3-arachidonic acid; elaidate; (S)-Glycerate; palmitate; palmitolate; cerotic acid; histamine; margaric acid; lignocerate; gamma-linolenate; 2-lysolecithin pool; nervonic acid; stearate; oleate; PC-LD pool; PE-LD pool; PG-CL pool; Phytanate; PS-LD pool; pentadecylic acid; retinyl-ester; stearidonic acid; TAG-VLDL pool; (6Z,9Z,12Z,15Z,18Z,21Z)-THA; (6Z,9Z,12Z,15Z,18Z)-TPA; EPA; myristic acid; cis-vaccenic acid; cholesterol-ester pool; cholest-5-ene-3beta,7alpha,24(S)-triol; cholest-5-ene-3beta,7alpha,25-triol; cholest-5-ene-3beta,7alpha,27-triol; 4-aminobutanal; CTP; dGMP; dGTP; glycerone; DHAP; FAD; formaldehyde; glucose-1-phosphate; 3-keto-beta-D-galactose; lactose-6-phosphate; 3-ketolactose; uroporphyrinogen I; coproporphyrinogen I; GM2; GM1; PRPP; UDP-glucose; CDP; MAM00186s; chitobiose; Chenodeoxycholate; taurolithocholate; glycolithocholate; tauroursodeoxycholate; glycoursodeoxycholate; sulfochenodeoxycholate; lithocholate; ursodeoxycholate; sulfoglycolithocholate; sulfotaurolithocholate; reverse triiodthyronine; prostaglandin A1; prostaglandin A2; prostaglandin B2; prostaglandin E3; prostaglandin F1alpha; Cyanosulfurous Acid Anion; Cyanate; nitryl-chloride; gamma-CEHC-glucuronide; gamma-carboxyethyl-hydroxychroman; ceramide pool; alloxan; hepoxilin A3; 3-Hydroxy Butyryl Carnitine; 3-Hydroxydodecanoylcarnitine; 3-Hydroxydecanoylcarnitine; 3-Hydroxyhexadecenoylcarnitine; 3-Hydroxyhexadecanoylcarnitine; 3-Hydroxy-Isovaleryl Carnitine; 3-Hydroxyoctadecadienoylcarnitine; 3-Hydroxyoctadecanoyl Carnitine; 3-Hydroxy-Tetradecanoyl Carnitine; 3-Hydroxy Tetradecenoyl-7-Carnitine; 3-Hydroxy Trans7,10-Hexadecadienoyl Carnitine; 3-Hydroxy Trans5,8Tetradecadienoyl Carnitine; Decanoyl Carnitine; Sebacoyl Carnitine; Dodecanedioyl Carnitine; Hexadecanedioic Acid Mono-L-Carnitine Ester; Malonyl Carnitine; O-butanoylcarnitine; Tiglyl Carnitine; Glutaryl Carnitine; Hexanoyl Carnitine; Adipoyl Carnitine; L-octanoylcarnitine; Suberyl Carnitine; cis-erucic acid; behenic acid; Docosanedioicacid; Isovaleryl Carnitine; trans-4-hydroxy-L-proline; D-alanyl-D-alanine; carnosine; 3alpha,12alpha-dihydroxy-5beta-cholanate; Glycyl-Glycine; Glycylsarcosine; Leucylleucine; taurodeoxycholate; FMN; ubiquinone; ubiquinol; 4-hydroxyphenylpyruvate; 3-methyl-2-oxobutyrate; 2-oxo-3-methylvalerate; 4-methyl-2-oxopentanoate; 5-methylthioadenosine; 5-oxoproline; SAH; AICAR; anthranilate; N-carbamoyl-L-aspartate; 2-phospho-D-glycerate; 5-hydroxyindoleacetate; phosphocholine; L-cystathionine; dCMP; dimethylglycine; ethanolamine-phosphate; sn-glycerol-3-PC; glyceraldehyde; guanidinoacetate; homocysteine; isocitrate; 4-hydroxy-2-quinolinecarboxylic acid; L-2-aminoadipate; kynurenine; PEP; quinolinate; xanthosine; 3-phospho-D-glycerate.

Boundary reactions, extracellular, both ways: 3-hydroxyanthranilate; UDP-glucuronate; 3-hydroxy-L-kynurenine; sn-glycerol-3-phosphate; argininosuccinate; O-acetylcarnitine; O-propanoylcarnitine; (6Z,9Z)-octadecadienoylcarnitine; octadecenoylcarnitine(5); stearoylcarnitine; L-palmitoylcarnitine; palmitoleoyl-carnitine; 8,9-EET; 12(S)-HPETE; 15(S)-HPETE; 15-Keto-Prostaglandin F2A; 21-hydroxypregnenolone; 4-hydroxyphenyllactate; 3-hydroxyisobutyrate; hydracrylate; 3-(3-Hydroxy-Phenyl)Propionate Hydroxy Derivative Glucuronide; 3-Methylhistidine; 4-acetamidobutanoate; gamma-butyrobetaine; dihydrothymine; 5,6-Dihydrouracil; 5(S)-HPETE; provitamin D3; Acetyl-Glycine; N-acetylornithine; Adipic Acid; SAM; biliverdin; (S)-2-aminobutanoate; 13(S)-HPODE; 5(S)-HETE; prostaglandin J2; lipoxin A4; anandamide; 5,6-EET; 11,12-EET; 14,15-EET; 9(10)-EpOME; 12(13)-EpOME; 6-oxo-prostaglandin F1alpha; beta-hydroxy-beta-methylbutyrate; 3-O-methyldopa; 6-trans-LTB4; 15(S)-HETrE; 15-deoxy-PGD2; androsterone sulfate; 15(S)-HEPE; leukotriene B5; 14,15-DiHETE; cortisone; Dodecanedioic Acid; methylmalonate; Hexadecanediocacid; homogentisate; homocarnosine; Homocitrulline; hexanoyl-CoA; L-pipecolate; (R)-mevalonate; L-hydroxylysine; Sebacicacid; Suberic Acid; N6,N6,N6-trimethyl-L-lysine; tetradecenoylcarnitine(5); thromboxane B2; urocanate; 3-(3-Hydroxy-Phenyl)Propionate; 3-methoxytyramine; 5-aminolevulinate; D-Arabitol; allantoin; cis-gondoic acid; lauric acid; glycolate; phenylacetate; 3-phosphoserine; (9E)-tetradecenoic acid; hippurate; benzoate; normetanephrine; 16alpha-hydroxyestrone; retinal; maltotetraose; L-Prolinylglycine; dihydrobiopterin; tetrahydrobiopterin; SM pool; L-Homocystine; F1alpha; N-acetylgalactosamine; N-acetylneuraminate; azelaic acid; glycogenin G4G4; 3alpha,7alpha-dihydroxy-5beta-cholestanate; 3alpha,7alpha,12alpha-trihydroxy-5beta-cholestanate; 7alpha-hydroxycholest-4-en-3-one; 2-oxobutyrate; D-gluconic acid; fumarate; Glycylleucine; Glycylproline; malate; PPi; indoleacetate; NH4+; galactitol; glucuronate; putrescine; spermidine; xanthine; 4-hydroxybenzoate; 3,4-dihydroxyphenylacetate; phenylpyruvate; tyramine; 2-hydroxyphenylacetate; lanosterol; vanillylmandelate; glyoxalate; isovalerylglycine; Succinylacetone; 2-Hydroxy-Isovalerate; 3-Hydroxy-3-Methyl-Glutarate; 3-Hydroxy-Glutarate; 3-Hydroxy-Adipate; 3-Hydroxy-Sebacic Acid; 3-Hydoxy-Suberic Acid; 4-Hydroxy-Butyrate; 7Z,10Z-Hexadecadienoic Acid; (Z,Z,Z)-7,10,13-Hexadecatrienoic Acid; Trans-Delta-2-Heptadecanoic Acid; 5,8,11,14,17-Eicosapentenoic Acid; N-acetyl-L-cysteine; 4-coumarate; 15(R)-HEPE; ecgonine-methyl ester; 12-hydroxy-arachidonate; 18-hydroxy-arachidonate; squalene; 5-guanidino-2-oxopentanoate; 4-androstene-3,17-dione; dehydroepiandrosterone; 5alpha-androstane-3,17-dione; 5alpha-androstane-3alpha,17beta-diol; estrone; 2-hydroxyestrone.

Boundary reactions, extracellular, both ways: 2-methoxyestradiol-17beta; 21-hydroxyallopregnanolone; 11-deoxycortisol; 11-deoxycorticosterone; pregnenolone; allopregnanolone; 17alpha-hydroxyprogesterone; 17alpha-hydroxypregnenolone; 5alpha-pregnane-3,20-dione; pregnenolone sulfate; 17alpha-hydroxypregnenolone sulfate; 24-hydroxycholesterol; 26-hydroxycholesterol; 25-hydroxycholesterol; desmosterol; cholesterol-sulfate; 3-iodo-L-tyrosine; 3,5-diiodo-L-tyrosine; 13-cis-retinoate; 9-cis-retinoate; 2,5-dihydroxybenzoate; 3,4-dihydroxymandelate; formyl-N-acetyl-5-methoxykynurenamine; peroxynitrite; (18R)-HEPE; 5(S)-HEPE; 5,15-DiHETE; 11-dehydro-thromboxane B2; 4-hydroxy-2-nonenal; homocysteine-thiolactone; gamma-glutamyl-cysteine; N8-acetylspermidine; 5-methoxytryptophol; melatonin; 6-hydroxymelatonin; picolinic acid; salsolinol; uroporphyrin I; N-methylhistamine; porphobilinogen; 1,3-diaminopropane; methylamine; propane-1,2-diol; L-xylulose; D-xylulose; malonic-dialdehyde; sphingosine; hexadecenoylcarnitine(9); imidazole-4-acetate; 5-hydroxytryptophol; 5,10-methylene-THF; protoporphyrin; aminoacetone; quinonoid dihydrobiopterin; sphinganine; selenomethionine; N1-acetylspermidine; calcitriol; pristanic acid; 12,13-hydroxyoctadec-9(z)-enoate; 9,10-hydroxyoctadec-12(Z)-enoate; fructose-1,6-bisphosphate; cocaine; 5-amino-2-oxopentanoic acid; apoE; Dopamine 4-O-Sulphate; GD3; glucosylceramide pool; GM3; CMP-N-acetylneuraminate; 3,4-Dihydroxyphenylethanol; PI pool; 12(S)-HHT; Galactosyl Glucosyl Ceramide; GA1; NADH; Ursodeoxycholic acid 3-sulfate; 3'-S-hydroxy-pravastatin; 3'-S-hydroxy-pravastatin-tetranor; allopurinol; desacyl dehydro-pravastatin; oxypurinol; pravastatin; 2-arachidonoylglycerol; TAG-chylomicron pool; (10Z)-heptadecenoic acid; (11Z,14Z)-eicosadienoic acid; (11Z,14Z,17Z)-eicosatrienoic acid; (13Z)-eicosenoic acid; (13Z,16Z)-docosadienoic acid; (7Z)-tetradecenoic acid; 10,13,16-docosatriynoic acid; 12,15,18,21-tetracosatetraenoic acid; 13,16,19-docosatrienoic acid; 8,11-eicosadienoic acid; 9-eicosenoic acid; 9-heptadecylenic acid; cis-cetoleic acid; henicosanoic acid; mead acid; physeteric acid; tricosanoic acid; tridecylic acid; ximenic acid; retinyl palmitate; biomass; chenodiol; LacCer pool; arachidonate derivatives; 1,2-diacylglycerol-LD-PC pool.

Subsystem: Exchange/demand reactions